# RNA polymerase - Listeria monocytogenes J1-220 (serotype 4b)
KEGG pathway lmoz03020
Organism: Listeria monocytogenes J1-220 (serotype 4b) (Prokaryotes > Bacteria > Bacilli > Listeria)
The steps and any description are KEGG's general ones. This genome's genes are matched to them by orthology.
Only part of this genome's gene assignments is listed here.
Class: Genetic Information Processing > Transcription

## Genes
- LM1816_02032: DNA-directed RNA polymerase subunit alpha [K03040; EC 2.7.7.6]
- rpoB (LM1816_18060): DNA-directed RNA polymerase subunit beta [K03043; EC 2.7.7.6]
- rpoC (LM1816_16595): DNA-directed RNA polymerase subunit beta' [K03046; EC 2.7.7.6]
- LM1816_11317: DNA-directed RNA polymerase subunit omega [K03060; EC 2.7.7.6]
